Glutathione metabolism in Hydrogenobacter thermophilus (strain DSM 6534 / IAM 12695 / TK-6)
Subsystem of Path2Models BMID000000142515, a genome-scale metabolic model of Hydrogenobacter thermophilus (strain DSM 6534 / IAM 12695 / TK-6). It holds 9 reactions and 10 genes.
The model assigns no subsystems; reactions are grouped by the KEGG pathway of their KEGG reaction, so a group may be only a fragment of its pathway. Arrows are two-way because the pipeline did not curate directions.

reaction | equation | compartment | EC | gene rule | PMID
MNXR2456_i: D-glucose-6-phosphate:NADP+ 1-oxidoreductase | H(+) + 6-O-phosphono-D-glucono-1,5-lactone + NADPH ⇌ NADP(+) + beta-D-glucose 6-phosphate(2-) | intracellular | 1.1.1.49 | Hydth_0377 or MetaCyc_GC72_2143_MONOMER | -
MNXR2793_i: 6-phospho-D-gluconate:NADP+ 2-oxidoreductase (decarboxylating) | CO(2) + D-ribulose 5-phosphate(2-) + NADPH ⇌ 6-phosphonatooxy-D-gluconate + NADP(+) | intracellular | 1.1.1.-, 1.1.1.44 | Hydth_0378 or MetaCyc_GC72_1580_MONOMER | -
MNXR31729_i: Isocitrate:NADP+ oxidoreductase (decarboxylating) | CO(2) + 2-oxoglutarate + NADPH ⇌ NADP(+) + isocitrate(3-) | intracellular | 1.1.1.42 | Hydth_0836 | -
MNXR3986_i: L-ornithine carboxy-lyase (putrescine-forming) | H(+) + L-ornithinium(1+) ⇌ putrescine + CO(2) | intracellular | 4.1.1.17 | Hydth_1152 or MetaCyc_GC72_2063_MONOMER | -
MNXR4892_i: S-adenosylmethioninamine:putrescine 3-aminopropyltransferase | H(+) + spermidine(3+) + 5'-S-methyl-5'-thioadenosine ⇌ putrescine + S-adenosylmethioninaminium | intracellular | 2.5.1.16 | Hydth_0746 or MetaCyc_GC72_2064_MONOMER | -
MNXR4895_i: S-adenosylmethioninamine:spermidine 3-aminopropyltransferase | H(+) + 5'-S-methyl-5'-thioadenosine + spermine(4+) ⇌ spermidine(3+) + S-adenosylmethioninaminium | intracellular | 2.5.1.16, 2.5.1.22 | Hydth_0746 | -
MNXR60752_i: S-adenosylmethioninamine:cadaverine 3-aminopropyltransferase | H(+) + 5'-S-methyl-5'-thioadenosine + aminopropylcadaverine ⇌ S-adenosylmethioninaminium + cadaverine | intracellular | 2.5.1.16 | Hydth_0746 | -
MNXR718_i: L-cysteinylglycine dipeptidase | H2O + L-cysteinylglycine ⇌ glycine + L-cysteine zwitterion | intracellular | 3.4.11.1, 3.4.11.2, 3.4.11.23, 3.4.13.-, 3.4.13.18, 3.4.13.3 | Hydth_0637 | -
MNXR15854_i: R04951 | H2O + R-S-Cysteinylglycine ⇌ S-alkyl-L-cysteine + glycine | intracellular | 3.4.11.1, 3.4.11.2, 3.4.11.23, 3.4.13.- | Hydth_0637 | -

Genes: Hydth_0378, MetaCyc_GC72_1580_MONOMER, Hydth_0377, MetaCyc_GC72_2143_MONOMER, Hydth_0746, MetaCyc_GC72_2064_MONOMER, Hydth_1152, MetaCyc_GC72_2063_MONOMER, Hydth_0836, Hydth_0637